# Metabolic pathways - Aspergillus clavatus (part 3 of 10)
KEGG pathway act01100
Organism: Aspergillus clavatus (Eukaryotes > Fungi > Ascomycetes > Eurotiomycetes)
The steps and any description are KEGG's general ones. This genome's genes are matched to them by orthology.

[Ornithine biosynthesis, glutamate => ornithine (module M00028, complete in this genome)]
Step 4: N-Acetyl-L-glutamate 5-semialdehyde <=> N-Acetylornithine. N-Acetylornithine + 2-Oxoglutarate <=> N-Acetyl-L-glutamate 5-semialdehyde + L-Glutamate (R02283, EC 2.6.1.11). Catalysed by acetylornithine aminotransferase: ACLA_071370.
Step 5: N-Acetylornithine <=> L-Ornithine. N-Acetylornithine + H2O <=> Acetate + L-Ornithine (R00669, EC 3.5.1.16). Catalysed by acetylornithine deacetylase: ACLA_013260, ACLA_088580. Alternatively: N-Acetylornithine + L-Glutamate <=> L-Ornithine + N-Acetyl-L-glutamate (R02282, EC 2.3.1.35). Catalysed by glutamate N-acetyltransferase / amino-acid N-acetyltransferase: ACLA_012400.

[Glyoxylate cycle (module M00012, complete in this genome)]
Step 1: Acetyl-CoA + Oxaloacetate <=> Citrate. Reaction R00351 (ACLA_000930, ACLA_074260, ACLA_096950), as in step 1 of module M00009.
Step 2: Citrate <=> cis-Aconitate. Reaction R01325 (ACLA_086180), as in step 2 of module M00009.
Step 3: cis-Aconitate <=> Isocitrate. Reaction R01900 (ACLA_086180), as in step 2 of module M00009.
Step 4: Isocitrate <=> Glyoxylate. Isocitrate <=> Succinate + Glyoxylate (R00479, EC 4.1.3.1). Catalysed by isocitrate/methylisocitrate lyase: ACLA_052480, ACLA_097560.
Step 5: Acetyl-CoA + Glyoxylate <=> (S)-Malate. (S)-Malate + CoA <=> Acetyl-CoA + H2O + Glyoxylate (R00472, EC 2.3.3.9). Catalysed by malate synthase: ACLA_097020.
Step 6: (S)-Malate <=> Oxaloacetate. Reaction R00342 (ACLA_007430, ACLA_095320), as in step 10 of module M00009.

[Malonate semialdehyde pathway, propanoyl-CoA => acetyl-CoA (module M00013, complete in this genome)]
Step 1: Propanoyl-CoA <=> Propenoyl-CoA. Propanoyl-CoA + Oxygen <=> Propenoyl-CoA + Hydrogen peroxide (R12356, EC 1.3.3.6). Catalysed by acyl-CoA oxidase: ACLA_007790, ACLA_094690.
Step 2: Propenoyl-CoA <=> 3-Hydroxypropionyl-CoA. 3-Hydroxypropionyl-CoA <=> Propenoyl-CoA + H2O (R03045, EC 4.2.1.17, 4.2.1.-). Catalysed by enoyl-CoA hydratase: ACLA_044520, ACLA_069910; multifunctional beta-oxidation protein: ACLA_054540.
Step 3: 3-Hydroxypropionyl-CoA <=> 3-Hydroxypropanoate. 3-Hydroxypropanoate + CoA <=> 3-Hydroxypropionyl-CoA + H2O (R03158, EC 3.1.2.4). Catalysed by 3-hydroxyisobutyryl-CoA hydrolase: ACLA_015920.
Step 4: 3-Hydroxypropanoate <=> 3-Oxopropanoate. 3-Hydroxypropanoate + NAD+ <=> 3-Oxopropanoate + NADH + H+ (R01608, EC 1.1.1.59). Catalysed by 3-hydroxyisobutyrate/3-hydroxypropionate dehydrogenase: ACLA_084700.
Step 5: 3-Oxopropanoate <=> Acetyl-CoA. 3-Oxopropanoate + CoA + NAD+ <=> Acetyl-CoA + CO2 + NADH + H+ (R00705, EC 1.2.1.18, 1.2.1.27). Catalysed by malonate-semialdehyde dehydrogenase (acetylating) / methylmalonate-semialdehyde dehydrogenase: ACLA_051830, ACLA_059850. Alternatively: 3-Oxopropanoate + CoA + NADP+ <=> Acetyl-CoA + CO2 + NADPH + H+ (R00706, EC 1.2.1.18). Catalysed by malonate-semialdehyde dehydrogenase (acetylating) / methylmalonate-semialdehyde dehydrogenase: ACLA_051830, ACLA_059850.

[Pyrimidine deoxyribonucleotide biosynthesis, UDP => dTTP (module M00938, complete in this genome)]
Step 1: UDP <=> dUDP. Reaction R02018 (ACLA_045930, ACLA_015360), as in step 7 of module M00053.
Step 2: dUDP <=> dUTP. Reaction R02331 (ACLA_001680), as in step 8 of module M00053.
Step 3: dUTP <=> dUMP. dUTP + H2O <=> dUMP + Diphosphate (R02100, EC 3.6.1.23). Catalysed by dUTP diphosphatase: ACLA_023850, ACLA_031370.
Step 4: dUMP <=> dTMP. dUMP + 5,10-Methylenetetrahydrofolate <=> Dihydrofolate + dTMP (R02101, EC 2.1.1.45). Catalysed by thymidylate synthase: ACLA_054130.
Step 5: dTMP <=> dTDP. ATP + dTMP <=> ADP + dTDP (R02094, EC 2.7.4.9). Catalysed by dTMP kinase: ACLA_001720.
Step 6: dTDP <=> dTTP. ATP + dTDP <=> ADP + dTTP (R02093, EC 2.7.4.6). Catalysed by nucleoside-diphosphate kinase: ACLA_001680.

[Thiamine biosynthesis, pyridoxal-5P => TMP/thiamine/TPP (module M00898, complete in this genome)]
Step 1: Glycine + NAD+ <=> ADP-5-ethyl-4-methylthiazole-2-carboxylate. NAD+ + Glycine + [Protein]-L-cysteine <=> ADP-5-ethyl-4-methylthiazole-2-carboxylate + Nicotinamide + [Protein]-dehydroalanine + 3 H2O (R10685, EC 2.4.2.60). Catalysed by cysteine-dependent adenosine diphosphate thiazole synthase: ACLA_082310.
Step 2: ADP-5-ethyl-4-methylthiazole-2-carboxylate <=> 2-(2-Carboxy-4-methylthiazol-5-yl)ethyl phosphate. Reaction R10711. No gene is listed for this step.
Step 3: New starting compound: Pyridoxal phosphate <=> 4-Amino-2-methyl-5-(phosphooxymethyl)pyrimidine. Pyridoxal phosphate + L-Histidine <=> 4-Amino-2-methyl-5-(phosphooxymethyl)pyrimidine (R10686). Catalysed by pyrimidine precursor biosynthesis enzyme: ACLA_002690.
Step 4: 4-Amino-2-methyl-5-(phosphooxymethyl)pyrimidine <=> 4-Amino-5-hydroxymethyl-2-methylpyrimidine diphosphate. ATP + 4-Amino-2-methyl-5-(phosphooxymethyl)pyrimidine <=> ADP + 4-Amino-5-hydroxymethyl-2-methylpyrimidine diphosphate (R04509, EC 2.7.4.7). Catalysed by hydroxymethylpyrimidine/phosphomethylpyrimidine kinase / thiaminase: ACLA_069750.
Step 5: 4-Amino-5-hydroxymethyl-2-methylpyrimidine diphosphate + 2-(2-Carboxy-4-methylthiazol-5-yl)ethyl phosphate <=> Thiamin monophosphate. 4-Amino-5-hydroxymethyl-2-methylpyrimidine diphosphate + 2-(2-Carboxy-4-methylthiazol-5-yl)ethyl phosphate <=> Thiamin monophosphate + Diphosphate + CO2 (R10712, EC 2.5.1.3). Catalysed by thiamine-phosphate diphosphorylase / hydroxyethylthiazole kinase: ACLA_080810.
Step 6: Thiamin monophosphate <=> Thiamine. Thiamin monophosphate + H2O <=> Thiamine + Orthophosphate (R02135, EC 3.1.3.1, 3.1.3.2). Catalysed by alkaline phosphatase: ACLA_091730; acid phosphatase: ACLA_019110, ACLA_031050, ACLA_043950, ACLA_047520, ACLA_085000; low molecular weight phosphotyrosine protein phosphatase: ACLA_092980.
Step 7: Thiamine <=> Thiamin diphosphate. ATP + Thiamine <=> AMP + Thiamin diphosphate (R00619, EC 2.7.6.2). Catalysed by thiamine pyrophosphokinase: ACLA_007100.

[Guanine ribonucleotide biosynthesis, IMP => GDP,GTP (module M00050, complete in this genome)]
Step 1: IMP <=> Xanthosine 5'-phosphate. IMP + NAD+ + H2O <=> Xanthosine 5'-phosphate + NADH + H+ (R01130, EC 1.1.1.205). Catalysed by IMP dehydrogenase: ACLA_090890.
Step 2: Xanthosine 5'-phosphate <=> GMP. ATP + Xanthosine 5'-phosphate + Ammonia <=> AMP + Diphosphate + GMP (R01230, EC 6.3.5.2). Catalysed by GMP synthase (glutamine-hydrolysing): ACLA_063690. Alternatively: ATP + Xanthosine 5'-phosphate + L-Glutamine + H2O <=> AMP + Diphosphate + GMP + L-Glutamate (R01231, EC 6.3.5.2). Catalysed by GMP synthase (glutamine-hydrolysing): ACLA_063690.
Step 3: GMP <=> GDP. ATP + GMP <=> ADP + GDP (R00332, EC 2.7.4.8). Catalysed by guanylate kinase: ACLA_026640.
Step 4: GDP <=> GTP. ATP + GDP <=> ADP + GTP (R00330, EC 2.7.4.6). Catalysed by nucleoside-diphosphate kinase: ACLA_001680.

[Pyrimidine ribonucleotide biosynthesis, UMP => UDP/UTP,CDP/CTP (module M00052, complete in this genome)]
Step 1: UMP <=> UDP. ATP + UMP <=> ADP + UDP (R00158, EC 2.7.4.14). Catalysed by UMP-CMP kinase: ACLA_005690.
Step 2: UDP <=> UTP. ATP + UDP <=> ADP + UTP (R00156, EC 2.7.4.6). Catalysed by nucleoside-diphosphate kinase: ACLA_001680.
Step 3: UTP <=> CTP. ATP + UTP + Ammonia <=> ADP + Orthophosphate + CTP (R00571, EC 6.3.4.2). Catalysed by CTP synthase: ACLA_006860. Alternatively: ATP + UTP + L-Glutamine + H2O <=> ADP + Orthophosphate + CTP + L-Glutamate (R00573, EC 6.3.4.2). Catalysed by CTP synthase: ACLA_006860.
Step 4: CTP <=> CDP. ATP + CDP <=> ADP + CTP (R00570, EC 2.7.4.6). Catalysed by nucleoside-diphosphate kinase: ACLA_001680.

[C1-unit interconversion, eukaryotes (module M00141, complete in this genome)]
Step 1: Tetrahydrofolate <=> 5,10-Methylenetetrahydrofolate. 5,10-Methylenetetrahydrofolate + Glycine + H2O <=> Tetrahydrofolate + L-Serine (R00945, EC 2.1.2.1). Catalysed by glycine hydroxymethyltransferase: ACLA_037240, ACLA_079780.
Step 2: 5,10-Methylenetetrahydrofolate <=> 5,10-Methenyltetrahydrofolate. 5,10-Methylenetetrahydrofolate + NADP+ <=> 5,10-Methenyltetrahydrofolate + NADPH (R01220, EC 1.5.1.5). Catalysed by methylenetetrahydrofolate dehydrogenase (NADP+) / methenyltetrahydrofolate cyclohydrolase / formyltetrahydrofolate synthetase: ACLA_036640. Alternatively: 5,10-Methylenetetrahydrofolate + NAD+ <=> 5,10-Methenyltetrahydrofolate + NADH (R01218, EC 1.5.1.15). Catalysed by methylenetetrahydrofolate dehydrogenase (NAD+): ACLA_058760.
Step 3: 5,10-Methenyltetrahydrofolate <=> 10-Formyltetrahydrofolate. 5,10-Methenyltetrahydrofolate + H2O <=> 10-Formyltetrahydrofolate + H+ (R01655, EC 3.5.4.9). Catalysed by methylenetetrahydrofolate dehydrogenase (NADP+) / methenyltetrahydrofolate cyclohydrolase / formyltetrahydrofolate synthetase: ACLA_036640.
Step 4: 10-Formyltetrahydrofolate <=> Tetrahydrofolate. Tetrahydrofolate + Formate + ATP <=> ADP + Orthophosphate + 10-Formyltetrahydrofolate (R00943, EC 6.3.4.3). Catalysed by methylenetetrahydrofolate dehydrogenase (NADP+) / methenyltetrahydrofolate cyclohydrolase / formyltetrahydrofolate synthetase: ACLA_036640.

[Tyrosine degradation, tyrosine => homogentisate (module M00044, complete in this genome)]
Step 1: L-Tyrosine <=> 3-(4-Hydroxyphenyl)pyruvate. L-Tyrosine + 2-Oxoglutarate <=> 3-(4-Hydroxyphenyl)pyruvate + L-Glutamate (R00734, EC 2.6.1.1, 2.6.1.5, 2.6.1.57, 2.6.1.9). Catalysed by histidinol-phosphate aminotransferase: ACLA_021330; aromatic amino acid aminotransferase I / 2-aminoadipate transaminase: ACLA_073980; aspartate aminotransferase, cytoplasmic: ACLA_030240, ACLA_068740, ACLA_097980; aspartate aminotransferase, mitochondrial: ACLA_049610.
Step 2: 3-(4-Hydroxyphenyl)pyruvate <=> Homogentisate. 3-(4-Hydroxyphenyl)pyruvate + Oxygen <=> Homogentisate + CO2 (R02521, EC 1.13.11.27). Catalysed by 4-hydroxyphenylpyruvate dioxygenase: ACLA_090330.
Step 3: Homogentisate <=> 4-Maleylacetoacetate. Homogentisate + Oxygen <=> 4-Maleylacetoacetate (R02519, EC 1.13.11.5). Catalysed by homogentisate 1,2-dioxygenase: ACLA_084540, ACLA_090310.
Step 4: 4-Maleylacetoacetate <=> 4-Fumarylacetoacetate (R03181, EC 5.2.1.2). Catalysed by maleylacetoacetate isomerase: ACLA_090290.
Step 5: 4-Fumarylacetoacetate <=> Acetoacetate + Fumarate. Acetoacetate + Fumarate <=> 4-Fumarylacetoacetate + H2O (R01364, EC 3.7.1.2). Catalysed by fumarylacetoacetase: ACLA_090300.

[Biotin biosynthesis, pimeloyl-ACP/CoA => biotin (module M00123, complete in this genome)]
Step 1: Pimeloyl-[acyl-carrier protein] <=> 8-Amino-7-oxononanoate. Pimeloyl-[acyl-carrier protein] + L-Alanine <=> 8-Amino-7-oxononanoate + Acyl-carrier protein + CO2 (R10124, EC 2.3.1.47). Catalysed by 8-amino-7-oxononanoate synthase: ACLA_032410, ACLA_043430, ACLA_096910.
Step 2: New starting compound: Pimeloyl-CoA <=> 8-Amino-7-oxononanoate. Pimeloyl-CoA + L-Alanine <=> 8-Amino-7-oxononanoate + CoA + CO2 (R03210, EC 2.3.1.47). Catalysed by 8-amino-7-oxononanoate synthase: ACLA_032410, ACLA_043430, ACLA_096910.
Step 3: 8-Amino-7-oxononanoate <=> 7,8-Diaminononanoate. S-Adenosyl-L-methionine + 8-Amino-7-oxononanoate <=> S-Adenosyl-4-methylthio-2-oxobutanoate + 7,8-Diaminononanoate (R03231, EC 2.6.1.62). Catalysed by bifunctional dethiobiotin synthetase / spermidine---8-amino-7-oxononanoate transaminase: ACLA_096920.
Step 4: 7,8-Diaminononanoate <=> Dethiobiotin. ATP + 7,8-Diaminononanoate + CO2 <=> ADP + Orthophosphate + Dethiobiotin (R03182, EC 6.3.3.3). Catalysed by bifunctional dethiobiotin synthetase / spermidine---8-amino-7-oxononanoate transaminase: ACLA_096920.
Step 5: Dethiobiotin <=> Biotin. Dethiobiotin + Sulfur donor + 2 S-Adenosyl-L-methionine + 2 e- + 2 H+ <=> Biotin + 2 L-Methionine + 2 5'-Deoxyadenosine (R01078, EC 2.8.1.6). Catalysed by biotin synthase: ACLA_096930.

[Sphingosine biosynthesis (module M00099, complete in this genome)]
Step 1: Palmitoyl-CoA <=> 3-Dehydrosphinganine. Palmitoyl-CoA + L-Serine <=> 3-Dehydrosphinganine + CoA + CO2 (R01281, EC 2.3.1.50). Catalysed by serine palmitoyltransferase: ACLA_023710, ACLA_085640.
Step 2: 3-Dehydrosphinganine <=> Sphinganine. Sphinganine + NADP+ <=> 3-Dehydrosphinganine + NADPH + H+ (R02978, EC 1.1.1.102). Catalysed by 3-dehydrosphinganine reductase: ACLA_024400, ACLA_032400, ACLA_043480.
Step 3: Sphinganine <=> Dihydroceramide. Acyl-CoA + Sphinganine <=> CoA + Dihydroceramide (R06517, EC 2.3.1.297). Catalysed by very-long-chain ceramide synthase: ACLA_045600, ACLA_084070.
Step 4: Dihydroceramide <=> N-Acylsphingosine. Dihydroceramide + 2 Ferrocytochrome b5 + Oxygen + 2 H+ <=> N-Acylsphingosine + 2 Ferricytochrome b5 + 2 H2O (R06519, EC 1.14.19.17). Catalysed by sphingolipid 4-desaturase/C4-monooxygenase: ACLA_046230.
Step 5: N-Acylsphingosine <=> Sphingosine. N-Acylsphingosine + H2O <=> Fatty acid + Sphingosine (R01494, EC 3.5.1.23). Catalysed by neutral ceramidase: ACLA_028110.

[Galacturonate degradation, fungi, galacturonate => glycerol (module M00630, complete in this genome)]
Step 1: D-Galacturonate <=> L-Galactonate. L-Galactonate + NADP+ <=> D-Galacturonate + NADPH + H+ (R07676, EC 1.1.1.365, 1.1.1.-). Catalysed by D-galacturonate reductase: ACLA_039790; D-galacturonate reductase: ACLA_069240. Alternatively: L-Galactonate + NAD+ <=> D-Galacturonate + NADH + H+ (R10565, EC 1.1.1.-). Catalysed by D-galacturonate reductase: ACLA_039790.
Step 2: L-Galactonate <=> 2-Dehydro-3-deoxy-L-galactonate. L-Galactonate <=> 2-Dehydro-3-deoxy-L-galactonate + H2O (R10532, EC 4.2.1.146). Catalysed by L-galactonate dehydratase: ACLA_068890.
Step 3: 2-Dehydro-3-deoxy-L-galactonate <=> L-Glyceraldehyde. 2-Dehydro-3-deoxy-L-galactonate <=> Pyruvate + L-Glyceraldehyde (R10550, EC 4.1.2.54). Catalysed by L-threo-3-deoxy-hexylosonate aldolase: ACLA_039780.
Step 4: L-Glyceraldehyde <=> Glycerol. L-Glyceraldehyde + NADPH + H+ <=> Glycerol + NADP+ (R10563, EC 1.1.1.372). Catalysed by L-glyceraldehyde reductase: ACLA_083990.

[N-glycan precursor trimming (module M00073, complete in this genome)]
Step 1: (Glc)3 (GlcNAc)2 (Man)9 (Asn)1 <=> (Glc)2 (GlcNAc)2 (Man)9 (Asn)1. H2O + G00009 <=> beta-D-Glucose + G00171 (R05979, EC 3.2.1.106). Catalysed by mannosyl-oligosaccharide glucosidase: ACLA_096520.
Step 2: (Glc)2 (GlcNAc)2 (Man)9 (Asn)1 <=> (Glc)1 (GlcNAc)2 (Man)9 (Asn)1. H2O + G00171 <=> D-Glucose + G00010 (R05980, EC 3.2.1.207). Catalysed by mannosyl-oligosaccharide alpha-1,3-glucosidase: ACLA_001670.
Step 3: (Glc)1 (GlcNAc)2 (Man)9 (Asn)1 <=> (GlcNAc)2 (Man)9 (Asn)1. H2O + G00010 <=> D-Glucose + G00011 (R05981, EC 3.2.1.207). Catalysed by mannosyl-oligosaccharide alpha-1,3-glucosidase: ACLA_001670.
Step 4: (GlcNAc)2 (Man)9 (Asn)1 <=> (GlcNAc)2 (Man)8 (Asn)1. H2O + G00011 <=> D-Mannose + G10694 (R06722, EC 3.2.1.209). Catalysed by endoplasmic reticulum Man9GlcNAc2 1,2-alpha-mannosidase: ACLA_088570.
Step 5: (GlcNAc)2 (Man)8 (Asn)1 <=> (GlcNAc)2 (Man)5 (Asn)1. G10694 + 3 H2O <=> G00012 + 3 D-Mannose (R12479, EC 3.2.1.113). Catalysed by mannosyl-oligosaccharide alpha-1,2-mannosidase: ACLA_020870, ACLA_049290, ACLA_085610.

[GABA (gamma-Aminobutyrate) shunt (module M00027, complete in this genome)]
Step 1: L-Glutamate <=> 4-Aminobutanoate. L-Glutamate <=> 4-Aminobutanoate + CO2 (R00261, EC 4.1.1.15). Catalysed by glutamate decarboxylase: ACLA_039040, ACLA_059420, ACLA_086780.
Step 2: 4-Aminobutanoate <=> Succinate semialdehyde. 4-Aminobutanoate + 2-Oxoglutarate <=> Succinate semialdehyde + L-Glutamate (R01648, EC 2.6.1.19). Catalysed by 4-aminobutyrate aminotransferase / (S)-3-amino-2-methylpropionate transaminase: ACLA_010000.
Step 3: Succinate semialdehyde <=> Succinate. Succinate semialdehyde + NAD+ + H2O <=> Succinate + NADH + H+ (R00713, EC 1.2.1.16). Catalysed by succinate-semialdehyde dehydrogenase / glutarate-semialdehyde dehydrogenase: ACLA_047530. Alternatively: Succinate semialdehyde + NADP+ + H2O <=> Succinate + NADPH + H+ (R00714, EC 1.2.1.16, 1.2.1.79). Catalysed by succinate-semialdehyde dehydrogenase / glutarate-semialdehyde dehydrogenase: ACLA_047530.

[Methionine degradation (module M00035, complete in this genome)]
Step 1: L-Methionine <=> S-Adenosyl-L-methionine. Orthophosphate + Diphosphate + S-Adenosyl-L-methionine <=> ATP + L-Methionine + H2O (R00177, EC 2.5.1.6). Catalysed by S-adenosylmethionine synthetase: ACLA_003000, ACLA_024900.
Step 2: S-Adenosyl-L-methionine <=> S-Adenosyl-L-homocysteine. S-Adenosyl-L-methionine + DNA cytosine <=> S-Adenosyl-L-homocysteine + 5-Methylcytosine in DNA (R04858, EC 2.1.1.37). Catalysed by DNA (cytosine-5)-methyltransferase 1: ACLA_096870.
Step 3: S-Adenosyl-L-homocysteine <=> L-Homocysteine. S-Adenosyl-L-homocysteine + H2O <=> Adenosine + L-Homocysteine (R00192, EC 3.13.2.1). Catalysed by adenosylhomocysteinase: ACLA_025400.
Step 4: L-Serine + L-Homocysteine <=> L-Cystathionine. L-Serine + L-Homocysteine <=> L-Cystathionine + H2O (R01290, EC 4.2.1.22). Catalysed by cystathionine beta-synthase: ACLA_079620.

[Adenine ribonucleotide biosynthesis, IMP => ADP,ATP (module M00049, complete in this genome)]
Step 1: IMP <=> N6-(1,2-Dicarboxyethyl)-AMP. GTP + IMP + L-Aspartate <=> GDP + Orthophosphate + N6-(1,2-Dicarboxyethyl)-AMP (R01135, EC 6.3.4.4). Catalysed by adenylosuccinate synthase: ACLA_019890.
Step 2: N6-(1,2-Dicarboxyethyl)-AMP <=> AMP. N6-(1,2-Dicarboxyethyl)-AMP <=> Fumarate + AMP (R01083, EC 4.3.2.2). Catalysed by adenylosuccinate lyase: ACLA_070850.
Step 3: AMP => ADP. ATP + AMP <=> 2 ADP (R00127, EC 2.7.4.3). Catalysed by adenylate kinase: ACLA_027080; adenylate kinase: ACLA_008870. Alternatively: Nucleoside triphosphate + AMP <=> NDP + ADP (R00333, EC 2.7.4.10). Catalysed by nucleoside-triphosphate--adenylate kinase: ACLA_031190.
Step 4: ADP <=> ATP. ATP + NDP <=> ADP + Nucleoside triphosphate (R00331, EC 2.7.4.6). Catalysed by nucleoside-diphosphate kinase: ACLA_001680.

[Assimilatory sulfate reduction, sulfate => H2S (module M00176, complete in this genome)]
Step 1: Sulfate <=> Adenylyl sulfate. ATP + Sulfate <=> Diphosphate + Adenylyl sulfate (R00529, EC 2.7.7.4). Catalysed by sulfate adenylyltransferase: ACLA_034480.
Step 2: Adenylyl sulfate <=> 3'-Phosphoadenylyl sulfate. ATP + Adenylyl sulfate <=> ADP + 3'-Phosphoadenylyl sulfate (R00509, EC 2.7.1.25). Catalysed by adenylylsulfate kinase: ACLA_024690.
Step 3: 3'-Phosphoadenylyl sulfate <=> Sulfite. Thioredoxin + 3'-Phosphoadenylyl sulfate <=> Thioredoxin disulfide + Sulfite + Adenosine 3',5'-bisphosphate (R02021, EC 1.8.4.8). Catalysed by phosphoadenosine phosphosulfate reductase: ACLA_034490.
Step 4: Sulfite <=> Hydrogen sulfide. Hydrogen sulfide + 3 NADP+ + 3 H2O <=> Sulfite + 3 NADPH + 3 H+ (R00858, EC 1.8.1.2). Catalysed by sulfite reductase (NADPH) flavoprotein alpha-component: ACLA_083480; sulfite reductase (NADPH) hemoprotein beta-component: ACLA_074530.

[Glycine cleavage system (module M00621, complete in this genome)]
Step 1: Glycine + Lipoylprotein <=> [Protein]-S8-aminomethyldihydrolipoyllysine + CO2 (R03425, EC 1.4.4.2). Catalysed by glycine cleavage system P protein (glycine dehydrogenase): ACLA_054680.
Step 2: [Protein]-S8-aminomethyldihydrolipoyllysine + Tetrahydrofolate <=> Dihydrolipoylprotein + 5,10-Methylenetetrahydrofolate + Ammonia (R04125, EC 2.1.2.10). Catalysed by glycine cleavage system T protein (aminomethyltransferase): ACLA_024730.
Step 3: Dihydrolipoylprotein <=> Lipoylprotein. Dihydrolipoylprotein + NAD+ <=> Lipoylprotein + NADH + H+ (R03815, EC 1.8.1.4). Catalysed by dihydrolipoyl dehydrogenase: ACLA_092730.
Step 4: From the substrate of step 2: Glycine + Tetrahydrofolate <=> Ammonia + 5,10-Methylenetetrahydrofolate. Glycine + Tetrahydrofolate + NAD+ <=> 5,10-Methylenetetrahydrofolate + Ammonia + CO2 + NADH + H+ (R01221, EC 1.4.1.27). Catalysed by glycine cleavage system P protein (glycine dehydrogenase): ACLA_054680; dihydrolipoyl dehydrogenase: ACLA_092730; glycine cleavage system T protein (aminomethyltransferase): ACLA_024730; glycine cleavage system H protein: ACLA_023490.

[Galactose degradation, Leloir pathway, galactose => alpha-D-glucose-1P (module M00632, complete in this genome)]
Step 1: D-Galactose <=> alpha-D-Galactose (R10619, EC 5.1.3.3). Catalysed by aldose 1-epimerase: ACLA_033730, ACLA_040950, ACLA_098890.
Step 2: alpha-D-Galactose <=> alpha-D-Galactose 1-phosphate. ATP + alpha-D-Galactose <=> ADP + alpha-D-Galactose 1-phosphate (R01092, EC 2.7.1.6). Catalysed by galactokinase: ACLA_038170.
Step 3: alpha-D-Galactose 1-phosphate + UDP-glucose <=> UDP-alpha-D-galactose + D-Glucose 1-phosphate. UDP-glucose + alpha-D-Galactose 1-phosphate <=> D-Glucose 1-phosphate + UDP-alpha-D-galactose (R00955, EC 2.7.7.12). Catalysed by UDPglucose--hexose-1-phosphate uridylyltransferase: ACLA_070490.
Step 4: UDP-alpha-D-galactose <=> UDP-glucose. UDP-glucose <=> UDP-alpha-D-galactose (R00291, EC 5.1.3.2). Catalysed by UDP-glucose 4-epimerase: ACLA_013760, ACLA_035830.

[Assimilatory nitrate reduction, nitrate => ammonia (module M00531, complete in this genome)]
Step 1: Nitrate <=> Nitrite. Nitrite + NAD+ + H2O <=> Nitrate + NADH + H+ (R00794, EC 1.7.1.1, 1.7.1.2). Catalysed by nitrate reductase (NAD(P)H): ACLA_013480, ACLA_022640. Alternatively: Nitrite + NADP+ + H2O <=> Nitrate + NADPH + H+ (R00796, EC 1.7.1.2, 1.7.1.3). Catalysed by nitrate reductase (NAD(P)H): ACLA_013480, ACLA_022640.
Step 2: Nitrite <=> Ammonia. Ammonia + 3 NAD+ + 2 H2O <=> Nitrite + 3 NADH + 3 H+ (R00787, EC 1.7.1.4). Catalysed by nitrite reductase (NAD(P)H): ACLA_022630. Alternatively: Ammonia + 3 NADP+ + 2 H2O <=> Nitrite + 3 NADPH + 3 H+ (R00789, EC 1.7.1.4). Catalysed by nitrite reductase (NAD(P)H): ACLA_022630.

[Leucine biosynthesis, 2-oxoisovalerate => 2-oxoisocaproate (module M00432, complete in this genome)]
Step 1: 3-Methyl-2-oxobutanoic acid + Acetyl-CoA <=> alpha-Isopropylmalate. alpha-Isopropylmalate + CoA <=> Acetyl-CoA + 3-Methyl-2-oxobutanoic acid + H2O (R01213, EC 2.3.3.13). Catalysed by 2-isopropylmalate synthase: ACLA_020350.
Step 2: alpha-Isopropylmalate => (2R,3S)-3-Isopropylmalate. alpha-Isopropylmalate <=> 2-Isopropylmaleate + H2O (R03968, EC 4.2.1.33). Catalysed by 3-isopropylmalate dehydratase: ACLA_070230. Then: (2R,3S)-3-Isopropylmalate <=> 2-Isopropylmaleate + H2O (R04001, EC 4.2.1.33). Catalysed by 3-isopropylmalate dehydratase: ACLA_070230.
Step 3: (2R,3S)-3-Isopropylmalate <=> 4-Methyl-2-oxopentanoate. (2R,3S)-3-Isopropylmalate + NAD+ <=> (2S)-2-Isopropyl-3-oxosuccinate + NADH + H+ (R04426, EC 1.1.1.85). Catalysed by 3-isopropylmalate dehydrogenase: ACLA_019590, ACLA_086890. Then: 4-Methyl-2-oxopentanoate + CO2 <=> (2S)-2-Isopropyl-3-oxosuccinate (R01652). Non-enzymatic.

[Fatty acid biosynthesis, initiation (module M00082, complete in this genome)]
Step 1: Acetyl-CoA <=> Malonyl-CoA. ATP + Acetyl-CoA + HCO3- <=> ADP + Orthophosphate + Malonyl-CoA (R00742, EC 6.4.1.2). Catalysed by acetyl-CoA carboxylase / biotin carboxylase 1: ACLA_080540.
Step 2: Malonyl-CoA <=> Malonyl-[acyl-carrier protein]. Malonyl-CoA + Acyl-carrier protein <=> CoA + Malonyl-[acyl-carrier protein] (R01626, EC 2.3.1.39, 2.3.1.86). Catalysed by [acyl-carrier-protein] S-malonyltransferase: ACLA_045110; fatty acid synthase subunit beta, fungi type: ACLA_060580, ACLA_093760.
Step 3: From the substrate of step 1: Acetyl-CoA <=> Acetyl-[acyl-carrier protein]. Acetyl-CoA + Acyl-carrier protein <=> CoA + Acetyl-[acyl-carrier protein] (R01624, EC 2.3.1.86). Catalysed by fatty acid synthase subunit beta, fungi type: ACLA_060580, ACLA_093760.
Step 4: Acetyl-[acyl-carrier protein] + Malonyl-[acyl-carrier protein] <=> Acetoacetyl-[acp]. Reaction R04355 (ACLA_060590, ACLA_093750, ACLA_068580), as in step 1 of module M00083.

[Triacylglycerol biosynthesis (module M00089, complete in this genome)]
Step 1: sn-Glycerol 3-phosphate <=> 1-Acyl-sn-glycerol 3-phosphate. sn-Glycerol 3-phosphate + Acyl-CoA <=> 1-Acyl-sn-glycerol 3-phosphate + CoA (R00851, EC 2.3.1.15). Catalysed by glycerol-3-phosphate O-acyltransferase / dihydroxyacetone phosphate acyltransferase: ACLA_050450.
Step 2: 1-Acyl-sn-glycerol 3-phosphate <=> Phosphatidate. Phosphatidate + CoA <=> 1-Acyl-sn-glycerol 3-phosphate + Acyl-CoA (R02241, EC 2.3.1.51). Catalysed by lysophosphatidate acyltransferase: ACLA_080430; lysophospholipid acyltransferase: ACLA_095670; TAG lipase / steryl ester hydrolase / phospholipase A2 / LPA acyltransferase: ACLA_047810; 1-acylglycerol-3-phosphate O-acyltransferase: ACLA_073380.
Step 3: Phosphatidate <=> 1,2-Diacyl-sn-glycerol. Phosphatidate + H2O <=> 1,2-Diacyl-sn-glycerol + Orthophosphate (R02239, EC 3.1.3.4). Catalysed by phosphatidate phosphatase LPIN: ACLA_020820.
Step 4: 1,2-Diacyl-sn-glycerol <=> Triacylglycerol. Triacylglycerol + CoA <=> 1,2-Diacyl-sn-glycerol + Acyl-CoA (R02251, EC 2.3.1.20). Catalysed by diacylglycerol O-acyltransferase 1: ACLA_080210.

[UDP-GlcNAc biosynthesis, eukaryotes, Fru-6P => UDP-GlcNAc (module M00892, complete in this genome)]
Step 1: D-Fructose 6-phosphate <=> D-Glucosamine 6-phosphate. L-Glutamine + D-Fructose 6-phosphate <=> L-Glutamate + D-Glucosamine 6-phosphate (R00768, EC 2.6.1.16). Catalysed by glutamine---fructose-6-phosphate transaminase (isomerizing): ACLA_088110.
Step 2: D-Glucosamine 6-phosphate <=> N-Acetyl-D-glucosamine 6-phosphate. Acetyl-CoA + D-Glucosamine 6-phosphate <=> CoA + N-Acetyl-D-glucosamine 6-phosphate (R02058, EC 2.3.1.4). Catalysed by glucosamine-phosphate N-acetyltransferase: ACLA_098010.
Step 3: N-Acetyl-D-glucosamine 6-phosphate <=> N-Acetyl-alpha-D-glucosamine 1-phosphate (R08193, EC 5.4.2.3). Catalysed by phosphoacetylglucosamine mutase: ACLA_028270.
Step 4: N-Acetyl-alpha-D-glucosamine 1-phosphate <=> UDP-N-acetyl-alpha-D-glucosamine. UTP + N-Acetyl-alpha-D-glucosamine 1-phosphate <=> Diphosphate + UDP-N-acetyl-alpha-D-glucosamine (R00416, EC 2.7.7.23). Catalysed by UDP-N-acetylglucosamine/UDP-N-acetylgalactosamine diphosphorylase: ACLA_065350.

[Fumiquinazoline biosynthesis, tryptophan + alanine + anthranilate => fumiquinazoline (module M00901, complete in this genome)]
Step 1: L-Tryptophan + Anthranilate + L-Alanine <=> Fumiquinazoline F. Anthranilate + L-Tryptophan + L-Alanine + 3 ATP <=> Fumiquinazoline F + 3 AMP + 3 Diphosphate + H2O (R12417, EC 6.3.2.-). Catalysed by fumiquinazoline F synthetase: ACLA_017890.
Step 2: Fumiquinazoline F <=> Fumiquinazoline F-indoline-2',3'-diol. Fumiquinazoline F + 3 [Reduced NADPH---hemoprotein reductase] + 2 Oxygen <=> Fumiquinazoline F-indoline-2',3'-diol + 3 [Oxidized NADPH---hemoprotein reductase] + 2 H2O (R12418, EC 1.14.14.-). Catalysed by fumiquinazoline F monooxygenase: ACLA_017920.
Step 3: Fumiquinazoline F-indoline-2',3'-diol <=> Fumiquinazoline A. Fumiquinazoline F-indoline-2',3'-diol + L-Alanine + ATP <=> Fumiquinazoline A + AMP + Diphosphate + H2O (R12419, EC 6.3.2.-). Catalysed by fumiquinazoline A synthase: ACLA_017900.
Step 4: Fumiquinazoline A <=> Fumiquinazoline C. Fumiquinazoline A + Oxygen <=> Fumiquinazoline C + Hydrogen peroxide (R12420, EC 1.5.3.-). Catalysed by fumiquinazoline A oxidase: ACLA_017880.
Step 5: Fumiquinazoline C <=> Fumiquinazoline D (R12421). Non-enzymatic.

[Fusarinine C biosynthesis, ornithine => fusarinine C (module M01071, complete in this genome)]
Step 1: (R)-Mevalonate <=> Mevalonyl-CoA (R13751). Catalysed by mevalonyl-CoA ligase: ACLA_018340, ACLA_052080.
Step 2: Mevalonyl-CoA <=> Anhydromevalonyl-CoA. Mevalonyl-CoA <=> Anhydromevalonyl-CoA + H2O (R13752). Catalysed by mevalonyl-CoA hydratase: ACLA_061010.
Step 3: New starting compound: L-Ornithine <=> N5-Hydroxy-L-ornithine. L-Ornithine + NADH + H+ + Oxygen <=> N5-Hydroxy-L-ornithine + NAD+ + H2O (R10790, EC 1.14.13.196). Catalysed by L-ornithine N5-monooxygenase: ACLA_079680. Alternatively: L-Ornithine + NADPH + H+ + Oxygen <=> N5-Hydroxy-L-ornithine + NADP+ + H2O (R10789, EC 1.14.13.195, 1.14.13.196). Catalysed by L-ornithine N5-monooxygenase: ACLA_079680.
Step 4: Anhydromevalonyl-CoA + N5-Hydroxy-L-ornithine <=> N5-Anhydromevalonyl-N5-hydroxy-L-ornithine. N5-Hydroxy-L-ornithine + Anhydromevalonyl-CoA <=> N5-Anhydromevalonyl-N5-hydroxy-L-ornithine + CoA (R13753, EC 2.3.1.-). Catalysed by N5-hydroxy-L-ornithine N5-transacylase: ACLA_061020.
Step 5: N5-Anhydromevalonyl-N5-hydroxy-L-ornithine <=> Fusarinine C. 3 N5-Anhydromevalonyl-N5-hydroxy-L-ornithine <=> Fusarinine C (R13754). Catalysed by fusarinine C synthase: ACLA_061000.

[Serine biosynthesis, glycerate-3P => serine (module M00020, complete in this genome)]
Step 1: 3-Phospho-D-glycerate <=> 3-Phosphonooxypyruvate. 3-Phospho-D-glycerate + NAD+ <=> 3-Phosphonooxypyruvate + NADH + H+ (R01513, EC 1.1.1.95). Catalysed by D-3-phosphoglycerate dehydrogenase / 2-oxoglutarate reductase: ACLA_008800.
Step 2: 3-Phosphonooxypyruvate <=> O-Phospho-L-serine. O-Phospho-L-serine + 2-Oxoglutarate <=> 3-Phosphonooxypyruvate + L-Glutamate (R04173, EC 2.6.1.52). Catalysed by phosphoserine aminotransferase: ACLA_095570.
Step 3: O-Phospho-L-serine <=> L-Serine. O-Phospho-L-serine + H2O <=> L-Serine + Orthophosphate (R00582, EC 3.1.3.3). Catalysed by phosphoserine phosphatase: ACLA_034500.

[Phenylalanine biosynthesis, chorismate => phenylpyruvate => phenylalanine (module M00024, complete in this genome)]
Step 1: Chorismate <=> Prephenate (R01715, EC 5.4.99.5). Catalysed by chorismate mutase: ACLA_016110.
Step 2: Prephenate <=> Phenylpyruvate. Prephenate <=> Phenylpyruvate + H2O + CO2 (R01373, EC 4.2.1.51). Catalysed by prephenate dehydratase: ACLA_008960.
Step 3: Phenylpyruvate <=> L-Phenylalanine. L-Phenylalanine + 2-Oxoglutarate <=> Phenylpyruvate + L-Glutamate (R00694, EC 2.6.1.1, 2.6.1.5, 2.6.1.57, 2.6.1.9). Catalysed by histidinol-phosphate aminotransferase: ACLA_021330; aromatic amino acid aminotransferase I / 2-aminoadipate transaminase: ACLA_073980; aspartate aminotransferase, cytoplasmic: ACLA_030240, ACLA_068740, ACLA_097980; aspartate aminotransferase, mitochondrial: ACLA_049610.

[C10-C20 isoprenoid biosynthesis, non-plant eukaryotes (module M00367, complete in this genome)]
Step 1: Dimethylallyl diphosphate + Isopentenyl diphosphate <=> Geranyl diphosphate. Dimethylallyl diphosphate + Isopentenyl diphosphate <=> Diphosphate + Geranyl diphosphate (R01658, EC 2.5.1.1). Catalysed by farnesyl diphosphate synthase: ACLA_002700; geranylgeranyl diphosphate synthase, type III: ACLA_022310, ACLA_043570.
Step 2: Geranyl diphosphate + Isopentenyl diphosphate <=> trans,trans-Farnesyl diphosphate. Geranyl diphosphate + Isopentenyl diphosphate <=> Diphosphate + trans,trans-Farnesyl diphosphate (R02003, EC 2.5.1.10). Catalysed by farnesyl diphosphate synthase: ACLA_002700; geranylgeranyl diphosphate synthase, type III: ACLA_022310, ACLA_043570.
Step 3: trans,trans-Farnesyl diphosphate + Isopentenyl diphosphate <=> Geranylgeranyl diphosphate. trans,trans-Farnesyl diphosphate + Isopentenyl diphosphate <=> Diphosphate + Geranylgeranyl diphosphate (R02061, EC 2.5.1.29). Catalysed by geranylgeranyl diphosphate synthase, type III: ACLA_022310, ACLA_043570.

[Proline biosynthesis, glutamate => proline (module M00015, complete in this genome)]
Step 1: L-Glutamate <=> L-Glutamyl 5-phosphate. ATP + L-Glutamate <=> ADP + L-Glutamyl 5-phosphate (R00239, EC 2.7.2.11). Catalysed by glutamate 5-kinase: ACLA_079580.
